Pathway: Nucleotide metabolism - Aurantimicrobium sp. INA4
KEGG pathway aut01232
Organism: Aurantimicrobium sp. INA4 (Prokaryotes > Bacteria > Actinomycetota > Aurantimicrobium)
Projected from a reference pathway through KEGG orthologs, so not all of it need apply to this organism.
Only part of this genome's gene assignments is listed here.
Class: Pathway map

Deoxyribonucleotide biosynthesis, ADP/GDP/CDP/UDP => dATP/dGTP/dCTP/dUTP (module M00053, complete in this genome):
1) ADP => dADP. dADP + Thioredoxin disulfide + H2O <=> Thioredoxin + ADP (R02017, EC 1.17.4.1). Catalysed by ribonucleoside-diphosphate reductase alpha chain: nrdA (AINA4_03250); ribonucleoside-diphosphate reductase beta chain: nrdB (AINA4_03260).
2) dADP <=> dATP. ATP + dADP <=> ADP + dATP (R01137, EC 2.7.4.6). Catalysed by nucleoside-diphosphate kinase: ndk (AINA4_06930).
3) New starting compound: GDP => dGDP. dGDP + Thioredoxin disulfide + H2O <=> GDP + Thioredoxin (R02019, EC 1.17.4.1). Catalysed by ribonucleoside-diphosphate reductase alpha chain: nrdA; ribonucleoside-diphosphate reductase beta chain: nrdB.
4) dGDP <=> dGTP. ATP + dGDP <=> ADP + dGTP (R01857, EC 2.7.4.6). Catalysed by nucleoside-diphosphate kinase: ndk.
5) New starting compound: CDP => dCDP. dCDP + Thioredoxin disulfide + H2O <=> Thioredoxin + CDP (R02024, EC 1.17.4.1). Catalysed by ribonucleoside-diphosphate reductase alpha chain: nrdA; ribonucleoside-diphosphate reductase beta chain: nrdB.
6) dCDP <=> dCTP. ATP + dCDP <=> ADP + dCTP (R02326, EC 2.7.4.6). Catalysed by nucleoside-diphosphate kinase: ndk.
7) New starting compound: UDP <=> dUDP. dUDP + Thioredoxin disulfide + H2O <=> Thioredoxin + UDP (R02018, EC 1.17.4.1). Catalysed by ribonucleoside-diphosphate reductase alpha chain: nrdA; ribonucleoside-diphosphate reductase beta chain: nrdB.
8) dUDP <=> dUTP. ATP + dUDP <=> ADP + dUTP (R02331, EC 2.7.4.6). Catalysed by nucleoside-diphosphate kinase: ndk.

Guanine ribonucleotide biosynthesis, IMP => GDP,GTP (module M00050, complete in this genome):
1) IMP => Xanthosine 5'-phosphate. IMP + NAD+ + H2O <=> Xanthosine 5'-phosphate + NADH + H+ (R01130, EC 1.1.1.205). Catalysed by IMP dehydrogenase: guaB (AINA4_02290).
2) Xanthosine 5'-phosphate => GMP. ATP + Xanthosine 5'-phosphate + Ammonia <=> AMP + Diphosphate + GMP (R01230, EC 6.3.5.2). Catalysed by GMP synthase (glutamine-hydrolysing): guaA (AINA4_02240). Alternatively: ATP + Xanthosine 5'-phosphate + L-Glutamine + H2O <=> AMP + Diphosphate + GMP + L-Glutamate (R01231, EC 6.3.5.2). Catalysed by GMP synthase (glutamine-hydrolysing): guaA.
3) GMP <=> GDP. ATP + GMP <=> ADP + GDP (R00332, EC 2.7.4.8). Catalysed by guanylate kinase: AINA4_08090.
4) GDP <=> GTP. ATP + GDP <=> ADP + GTP (R00330, EC 2.7.4.6). Catalysed by nucleoside-diphosphate kinase: ndk.

Pyrimidine ribonucleotide biosynthesis, UMP => UDP/UTP,CDP/CTP (module M00052, complete in this genome):
1) UMP <=> UDP. ATP + UMP <=> ADP + UDP (R00158, EC 2.7.4.22). Catalysed by uridylate kinase: pyrH (AINA4_05450).
2) UDP <=> UTP. ATP + UDP <=> ADP + UTP (R00156, EC 2.7.4.6). Catalysed by nucleoside-diphosphate kinase: ndk.
3) UTP => CTP. ATP + UTP + Ammonia <=> ADP + Orthophosphate + CTP (R00571, EC 6.3.4.2). Catalysed by CTP synthase: pyrG (AINA4_06460). Alternatively: ATP + UTP + L-Glutamine + H2O <=> ADP + Orthophosphate + CTP + L-Glutamate (R00573, EC 6.3.4.2). Catalysed by CTP synthase: pyrG.
4) CTP <=> CDP. ATP + CDP <=> ADP + CTP (R00570, EC 2.7.4.6). Catalysed by nucleoside-diphosphate kinase: ndk.

Pyrimidine deoxyribonucleotide biosynthesis, UDP => dTTP (module M00938, complete in this genome):
1) UDP <=> dUDP. Reaction R02018 (nrdA, nrdB), as in step 7 of module M00053.
2) dUDP <=> dUTP. Reaction R02331 (ndk), as in step 8 of module M00053.
3) dUTP => dUMP. dUTP + H2O <=> dUMP + Diphosphate (R02100, EC 3.6.1.23). Catalysed by dUTP diphosphatase: dut (AINA4_08580).
4) dUMP => dTMP. 5,10-Methylenetetrahydrofolate + dUMP + NADPH + H+ <=> Tetrahydrofolate + dTMP + NADP+ (R06613, EC 2.1.1.148). Catalysed by thymidylate synthase (FAD): thyX (AINA4_09940).
5) dTMP => dTDP. Reaction R02094.
6) dTDP <=> dTTP. ATP + dTDP <=> ADP + dTTP (R02093, EC 2.7.4.6). Catalysed by nucleoside-diphosphate kinase: ndk.

Adenine ribonucleotide biosynthesis, IMP => ADP,ATP (module M00049, complete in this genome):
1) IMP => N6-(1,2-Dicarboxyethyl)-AMP. GTP + IMP + L-Aspartate <=> GDP + Orthophosphate + N6-(1,2-Dicarboxyethyl)-AMP (R01135, EC 6.3.4.4). Catalysed by adenylosuccinate synthase: purA (AINA4_14220).
2) N6-(1,2-Dicarboxyethyl)-AMP => AMP. Reaction R01083.
3) AMP <=> ADP. ATP + AMP <=> 2 ADP (R00127, EC 2.7.4.3). Catalysed by adenylate kinase: adk (AINA4_01950).
4) ADP <=> ATP. ATP + NDP <=> ADP + Nucleoside triphosphate (R00331, EC 2.7.4.6). Catalysed by nucleoside-diphosphate kinase: ndk.

Further reactions:
  Adenosine => Inosine. Adenosine + H2O <=> Inosine + Ammonia (R01560, EC 3.5.4.4). Catalysed by adenosine deaminase: add1 (AINA4_12450).
  Inosine <=> Hypoxanthine. Inosine + Orthophosphate <=> Hypoxanthine + alpha-D-Ribose 1-phosphate (R01863, EC 2.4.2.1). Catalysed by purine-nucleoside phosphorylase: AINA4_12440.
  Guanosine <=> Guanine. Guanosine + Orthophosphate <=> Guanine + alpha-D-Ribose 1-phosphate (R02147, EC 2.4.2.1). Catalysed by purine-nucleoside phosphorylase: AINA4_12440.
  Adenine <=> AMP. AMP + Diphosphate <=> Adenine + 5-Phospho-alpha-D-ribose 1-diphosphate (R00190, EC 2.4.2.7). Catalysed by adenine phosphoribosyltransferase: apt (AINA4_05180).
  dGTP => Deoxyguanosine. dGTP + H2O <=> Deoxyguanosine + Triphosphate (R01856, EC 3.1.5.1). Catalysed by dGTPase: dgt (AINA4_09080).
  Deoxyguanosine <=> Guanine. Deoxyguanosine + Orthophosphate <=> Guanine + 2-Deoxy-D-ribose 1-phosphate (R01969, EC 2.4.2.1). Catalysed by purine-nucleoside phosphorylase: AINA4_12440.
  dGMP <=> dGDP. ATP + dGMP <=> ADP + dGDP (R02090, EC 2.7.4.8). Catalysed by guanylate kinase: AINA4_08090.
  Uracil => UMP. UMP + Diphosphate <=> Uracil + 5-Phospho-alpha-D-ribose 1-diphosphate (R00966, EC 2.4.2.9). Catalysed by uracil phosphoribosyltransferase: upp (AINA4_13060); pyrimidine operon attenuation protein / uracil phosphoribosyltransferase: pyrR (AINA4_08160).
  Cytidine => Uridine. Cytidine + H2O <=> Uridine + Ammonia (R01878, EC 3.5.4.5). Catalysed by cytidine deaminase: cdd (AINA4_13130).
  Deoxycytidine => Deoxyuridine. Deoxycytidine + H2O <=> Deoxyuridine + Ammonia (R02485, EC 3.5.4.5). Catalysed by cytidine deaminase: cdd.
  dCTP => dUTP. dCTP + H2O <=> dUTP + Ammonia (R02325, EC 3.5.4.13). Catalysed by dCTP deaminase: dcd (AINA4_15110).
  Thymidine <=> Thymine. Thymidine + Orthophosphate <=> Thymine + 2-Deoxy-D-ribose 1-phosphate (R01570, EC 2.4.2.4). Catalysed by thymidine phosphorylase: deoA (AINA4_13120).
  Adenosine <=> Adenine. Adenosine + Orthophosphate <=> Adenine + alpha-D-Ribose 1-phosphate (R01561, EC 2.4.2.1). Catalysed by purine-nucleoside phosphorylase: AINA4_12440.
  Xanthosine <=> Xanthine. Xanthosine + Orthophosphate <=> Xanthine + alpha-D-Ribose 1-phosphate (R02297, EC 2.4.2.1). Catalysed by purine-nucleoside phosphorylase: AINA4_12440.
  dIDP <=> dITP. ATP + dIDP <=> ADP + dITP (R03530, EC 2.7.4.6). Catalysed by nucleoside-diphosphate kinase: ndk.
  Deoxyinosine <=> Hypoxanthine. Deoxyinosine + Orthophosphate <=> Hypoxanthine + 2-Deoxy-D-ribose 1-phosphate (R02748, EC 2.4.2.1). Catalysed by purine-nucleoside phosphorylase: AINA4_12440.
  IDP <=> ITP. ATP + IDP <=> ADP + ITP (R00722, EC 2.7.4.6). Catalysed by nucleoside-diphosphate kinase: ndk.
  dAMP <=> dADP. ATP + dAMP <=> ADP + dADP (R01547, EC 2.7.4.3). Catalysed by adenylate kinase: adk.
  Deoxyadenosine => Deoxyinosine. Deoxyadenosine + H2O <=> Deoxyinosine + Ammonia (R02556, EC 3.5.4.4). Catalysed by adenosine deaminase: add1.
  Deoxyadenosine <=> Adenine. Deoxyadenosine + Orthophosphate <=> Adenine + 2-Deoxy-D-ribose 1-phosphate (R02557, EC 2.4.2.1). Catalysed by purine-nucleoside phosphorylase: AINA4_12440.

Modules complete in this genome:
  Adenine ribonucleotide biosynthesis, IMP => ADP,ATP (M00049)
  Guanine ribonucleotide biosynthesis, IMP => GDP,GTP (M00050)
  Pyrimidine ribonucleotide biosynthesis, UMP => UDP/UTP,CDP/CTP (M00052)
  Deoxyribonucleotide biosynthesis, ADP/GDP/CDP/UDP => dATP/dGTP/dCTP/dUTP (M00053)
  Pyrimidine deoxyribonucleotide biosynthesis, UDP => dTTP (M00938)
